One subsystem of EMBL GEMs Porphyromonas somerae KA00683, a genome-scale metabolic model of Porphyromonas somerae KA00683: 6 reactions and 8 genes.
The model file names no subsystems; reactions are grouped by the subsystem or pathway that their identifiers have in BiGG, VMH, KEGG or MetaCyc, so a group may be only a fragment of its pathway.

- 3-Phospho-D-glycerate + NAD+ → 3-Phosphohydroxypyruvate + H+ + NADH in the cytosol. Phosphoglycerate dehydrogenase (EC 1.1.1.95), encoded by WP_060934792.1 or WP_060935096.1.
- 3-Phosphohydroxypyruvate + L-Glutamate → 2-Oxoglutarate + O-Phospho-L-serine in the cytosol. Phosphoserine transaminase (EC 2.6.1.52), encoded by WP_060934793.1.
- H2O + O-Phospho-L-serine → Phosphate + L-Serine in the cytosol. Phosphoserine phosphatase (L-serine) (EC 3.1.3.3), encoded by WP_060935750.1.
- L-Serine + 5,6,7,8-Tetrahydrofolate ⇌ Glycine + H2O + 5,10-Methylenetetrahydrofolate in the cytosol. Glycine hydroxymethyltransferase, reversible (EC 2.1.2.1), encoded by WP_044114497.1.
- Acetyl-CoA + Glycine ⇌ L-2-Amino-3-oxobutanoate + CoA in the cytosol. Glycine C-acetyltransferase (EC 2.3.1.37), encoded by WP_009433699.1 or WP_060934817.1.
- L-Serine → Ammonium + Pyruvate in the cytosol. L-serine deaminase (EC 4.3.1.19), encoded by WP_060936076.1.

Genes: WP_044114497.1, WP_009433699.1, WP_060934817.1, WP_060934792.1, WP_060935096.1, WP_060934793.1, WP_060935750.1, WP_060936076.1

Subsystem: Glycine and Serine Metabolism